Model Exported from COBRA Toolbox (hongzhonglu/yeast_GEM_multi_omics_analysis): Transport [c, lp]
Organism: Saccharomyces cerevisiae S288C
34 reactions.

reaction | equation | compartment | EC | gene rule | PMID
r_1759: ergosterol transport | ergosterol (s_0666) <=> ergosterol (s_0669) | cytoplasm | - | - | -
r_1827: H+ diffusion | H+ (s_0794) <=> H+ (s_0798) | cytoplasm | - | - | -
r_2125: coenzyme A: cytoplasm to LP | coenzyme A (s_0529) <=> coenzyme A (s_0531) | cytoplasm | - | - | -
r_3571: hexadecanoate (n-C16:0) transport, cytoplasm-lipid particle | palmitate (s_1286) <=> palmitate (s_2846) | cytoplasm | - | - | -
r_3572: hexadecenoate (n-C16:1) transport, cytoplasm-lipid particle | palmitoleate (s_1293) <=> palmitoleate (s_2848) | cytoplasm | - | - | -
r_3573: octadecanoate (n-C18:0) transport, cytoplasm-lipid particle | stearate (s_1449) <=> stearate (s_2850) | cytoplasm | - | - | -
r_3574: octadecenoate (n-C18:1) transport, cytoplasm-lipid particle | oleate (s_1260) <=> oleate (s_2852) | cytoplasm | - | - | -
r_3575: lauroyl-CoA transport, cytoplasm-lipid particle | lauroyl-CoA (s_1073) <=> lauroyl-CoA (s_2843) | cytoplasm | - | - | -
r_3576: myristoyl-CoA transport, cytoplasm-lipid particle | myristoyl-CoA (s_1176) <=> myristoyl-CoA (s_2845) | cytoplasm | - | - | -
r_3577: palmitoyl-CoA transport, cytoplasm-lipid particle | palmitoyl-CoA (s_1302) <=> palmitoyl-CoA (s_2847) | cytoplasm | - | - | -
r_3578: palmitoleoyl-CoA transport, cytoplasm-lipid particle | palmitoleoyl-CoA(4-) (s_2877) <=> palmitoleoyl-CoA(4-) (s_2849) | cytoplasm | - | - | -
r_3579: stearoyl-CoA transport, cytoplasm-lipid particle | stearoyl-CoA (s_1454) <=> stearoyl-CoA (s_2851) | cytoplasm | - | - | -
r_3580: oleoyl-CoA transport, cytoplasm-lipid particle | oleoyl-CoA (s_1262) <=> oleoyl-CoA (s_2853) | cytoplasm | - | - | -
r_3581: glycerol 3-phosphate transport, cytoplasm-lipid particle | glycerol 3-phosphate (s_0767) <=> glycerol 3-phosphate (s_0769) | cytoplasm | - | - | -
r_3582: dihydroxyacetone phosphate transport, cytoplasm-lipid particle | dihydroxyacetone phosphate (s_0629) <=> dihydroxyacetone phosphate (s_0631) | cytoplasm | - | - | -
r_3583: NADPH transport, cytoplasm-lipid particle | NADPH (s_1212) <=> NADPH (s_2952) | cytoplasm | - | - | -
r_3584: NADP(+) transport, cytoplasm-lipid particle | NADP(+) (s_1207) <=> NADP(+) (s_2953) | cytoplasm | - | - | -
r_3585: ATP transport, cytoplasm-lipid particle | ATP (s_0434) <=> ATP (s_2840) | cytoplasm | - | - | -
r_3586: AMP transport, cytoplasm-lipid particle | AMP (s_0423) <=> AMP (s_2842) | cytoplasm | - | - | -
r_3587: diphosphate transport, cytoplasm-lipid particle | diphosphate (s_0633) <=> diphosphate (s_0635) | cytoplasm | - | - | -
r_3588: diglyceride (1-16:0, 2-16:1) transport, cytoplasm-lipid particle | diglyceride (1-16:0, 2-16:1) (s_3497) <=> diglyceride (1-16:0, 2-16:1) (s_3043) | cytoplasm | - | - | -
r_3589: diglyceride (1-16:1, 2-16:1) transport, cytoplasm-lipid particle | diglyceride (1-16:1, 2-16:1) (s_3500) <=> diglyceride (1-16:1, 2-16:1) (s_3047) | cytoplasm | - | - | -
r_3590: diglyceride (1-18:0, 2-16:1) transport, cytoplasm-lipid particle | diglyceride (1-18:0, 2-16:1) (s_3502) <=> diglyceride (1-18:0, 2-16:1) (s_3051) | cytoplasm | - | - | -
r_3591: diglyceride (1-18:1, 2-16:1) transport, cytoplasm-lipid particle | diglyceride (1-18:1, 2-16:1) (s_3504) <=> diglyceride (1-18:1, 2-16:1) (s_3055) | cytoplasm | - | - | -
r_3592: diglyceride (1-16:0, 2-18:1) transport, cytoplasm-lipid particle | diglyceride (1-16:0, 2-18:1) (s_3506) <=> diglyceride (1-16:0, 2-18:1) (s_3045) | cytoplasm | - | - | -
r_3593: diglyceride (1-16:1, 2-18:1) transport, cytoplasm-lipid particle | diglyceride (1-16:1, 2-18:1) (s_3508) <=> diglyceride (1-16:1, 2-18:1) (s_3049) | cytoplasm | - | - | -
r_3594: diglyceride (1-18:0, 2-18:1) transport, cytoplasm-lipid particle | diglyceride (1-18:0, 2-18:1) (s_3510) <=> diglyceride (1-18:0, 2-18:1) (s_3053) | cytoplasm | - | - | -
r_3595: diglyceride (1-18:1, 2-18:1) transport, cytoplasm-lipid particle | diglyceride (1-18:1, 2-18:1) (s_3512) <=> diglyceride (1-18:1, 2-18:1) (s_3057) | cytoplasm | - | - | -
r_3596: H2O transport, cytoplasm-lipid particle | H2O (s_0803) <=> H2O (s_3657) | cytoplasm | - | - | -
r_3597: glycerol transport, lipid particle-cytoplasm | glycerol (s_3684) <=> glycerol (s_0765) | cytoplasm | - | - | -
r_3598: docosanoyl-CoA transport, lipid particle-cytoplasm | docosanoyl-CoA (s_2872) <=> docosanoyl-CoA (s_2880) | cytoplasm | - | - | -
r_3599: tetracosanoyl-CoA transport, lipid particle-cytoplasm | tetracosanoyl-CoA (s_2874) <=> tetracosanoyl-CoA (s_1479) | cytoplasm | - | - | -
r_3600: hexacosanoyl-CoA transport, lipid particle-cytoplasm | hexacosanoyl-CoA (s_2876) <=> hexacosanoyl-CoA (s_0816) | cytoplasm | - | - | -
r_4604: farnesyl diphosphate transport | farnesyl diphosphate (s_0190) <=> farnesyl diphosphate (s_0692) | cytoplasm | - | - | -